# DNA replication - Bifidobacterium animalis subsp. lactis BLC1
KEGG pathway bbc03030
Organism: Bifidobacterium animalis subsp. lactis BLC1 (Prokaryotes > Bacteria > Actinomycetota > Bifidobacterium)
Genes are placed on KEGG's reference pathway by orthology. The organism may not use every step.
Class: Genetic Information Processing > Replication and repair

A complex network of interacting proteins and enzymes is required for DNA replication. Generally, DNA replication follows a multistep enzymatic pathway. At the DNA replication fork, a DNA helicase (DnaB or MCM complex) precedes the DNA synthetic machinery and unwinds the duplex parental DNA in cooperation with the SSB or RPA. On the leading strand, replication occurs continuously in a 5 to 3 direction, whereas on the lagging strand, DNA replication occurs discontinuously by synthesis and joining of short Okazaki fragments. In prokaryotes, the leading strand replication apparatus consists of a DNA polymerase (pol III core), a sliding clamp (beta), and a clamp loader (gamma delta complex). The DNA primase (DnaG) is needed to form RNA primers. Normally, during replication of the lagging-strand DNA template, an RNA primer is removed either by an RNase H or by the 5 to 3 exonuclease activity of DNA pol I, and the DNA ligase joins the Okazaki fragments. In eukaryotes, three DNA polymerases (alpha, delta, and epsilon) have been identified. DNA primase forms a permanent complex with DNA polymerase alpha. PCNA and RFC function as a clamp and a clamp loader. FEN 1 and RNase H1 remove the RNA from the Okazaki fragments and DNA ligase I joins the DNA.

Genes
  BLC1_1237: DNA polymerase III, alpha subunit [K02342; EC 2.7.7.7]
  BLC1_1188: DNA polymerase III subunit alpha [K02337; EC 2.7.7.7]
  BLC1_0202: DNA polymerase III subunits gamma and tau [K02343; EC 2.7.7.7]
  BLC1_0215: DNA polymerase III subunit delta' [K02341; EC 2.7.7.7]
  BLC1_0724: DNA polymerase III, delta subunit [K02340; EC 2.7.7.7]
  BLC1_0002: DNA polymerase III subunit beta [K02338; EC 2.7.7.7]
  BLC1_0185: replicative DNA helicase [K02314; EC 5.6.2.3]
  BLC1_0561: DNA primase [K02316; EC 2.7.7.101]
  BLC1_1448: single-stranded DNA-binding protein [K03111]
  BLC1_0510: single-strand binding protein [K03111]
  BLC1_0403: ribonuclease H [K03469; EC 3.1.26.4]
  BLC1_0284: ribonuclease HII [K03470; EC 3.1.26.4]
  BLC1_0668: DNA ligase, NAD-dependent [K01972; EC 6.5.1.2]
